One subsystem of Lactobacillus oris F0423 (Tjmoutinho/Lactobacillus), a genome-scale metabolic model of Limosilactobacillus oris F0423: 4 reactions and 4 genes.
The model file names no subsystems; reactions are grouped by the subsystem or pathway that their identifiers have in BiGG, VMH, KEGG or MetaCyc, so a group may be only a fragment of its pathway.

- Propionyl-CoA + Choloyl-CoA <=> CoA + 3alpha,7alpha,12alpha-Trihydroxy-5beta-24-oxocholestanoyl-CoA in the cytosol. 3alpha,7alpha,12alpha-trihydroxy-5beta-cholanoyl-CoA:propanoyl-CoA C-acyltransferase (EC 2.3.1.176), encoded by 944562_._4_._peg_._1254 or 944562_._4_._peg_._1730 or 944562_._4_._peg_._1776.
- NAD + 3alpha,7alpha,12alpha,24-Tetrahydroxy-5beta-cholestanoyl-CoA <=> NADH + H+ + 3alpha,7alpha,12alpha-Trihydroxy-5beta-24-oxocholestanoyl-CoA in the cytosol. 3alpha,7alpha,12alpha,24-tetrahydroxy-5beta-cholestanoyl-CoA:NAD+ oxidoreductase (EC 1.1.1.35), encoded by 944562_._4_._peg_._1673.
- NAD + 3alpha,7alpha,24-Trihydroxy-5beta-cholestanoyl-CoA <=> NADH + H+ + 3alpha,7alpha-Dihydroxy-5beta-24-oxocholestanoyl-CoA in the cytosol. 3alpha,7alpha,24-trihydroxy-5beta-cholestanoyl-CoA:NAD+ oxidoreductase (EC 1.1.1.35), encoded by 944562_._4_._peg_._1673.
- Propionyl-CoA + Chenodeoxycholoyl-CoA <=> CoA + 3alpha,7alpha-Dihydroxy-5beta-24-oxocholestanoyl-CoA in the cytosol. Propanoyl-CoA:acetyl-CoA C-acyltransferase (EC 2.3.1.176), encoded by 944562_._4_._peg_._1254 or 944562_._4_._peg_._1730 or 944562_._4_._peg_._1776.

Genes: 944562_._4_._peg_._1254, 944562_._4_._peg_._1730, 944562_._4_._peg_._1776, 944562_._4_._peg_._1673

Subsystem: Primary bile acid biosynthesis